A KEGG organism pathway
Organism: Selenomonas sp. oral taxon 478 (Prokaryotes > Bacteria > other Bacillota > Selenomonas)
Projected from a reference pathway through KEGG orthologs, so not all of it need apply to this organism.

Reaction sequence 1:
1. alpha-D-Glucose => alpha-D-Glucose 6-phosphate. ATP + alpha-D-Glucose <=> ADP + alpha-D-Glucose 6-phosphate (R01786, EC 2.7.1.1). Catalysed by hexokinase: ADJ74_06025.
2. alpha-D-Glucose 6-phosphate <=> D-Fructose 6-phosphate (R13199, EC 5.3.1.9). Catalysed by glucose-6-phosphate isomerase: ADJ74_01135.
3. D-Fructose 6-phosphate => D-Fructose 1,6-bisphosphate. ATP + D-Fructose 6-phosphate <=> ADP + D-Fructose 1,6-bisphosphate (R00756, EC 2.7.1.11). Catalysed by 6-phosphofructokinase 1: ADJ74_04525, ADJ74_05630; ATP-dependent phosphofructokinase / diphosphate-dependent phosphofructokinase: ADJ74_07305.
4. D-Fructose 1,6-bisphosphate <=> Glycerone phosphate + D-Glyceraldehyde 3-phosphate (R01068, EC 4.1.2.13). Catalysed by fructose-bisphosphate aldolase, class I: ADJ74_03435; fructose-bisphosphate aldolase, class II: ADJ74_10050.
5. Glycerone phosphate <=> D-Glyceraldehyde 3-phosphate. D-Glyceraldehyde 3-phosphate <=> Glycerone phosphate (R01015, EC 5.3.1.1). Catalysed by triosephosphate isomerase (TIM): ADJ74_01280.
6. D-Glyceraldehyde 3-phosphate <=> 3-Phospho-D-glyceroyl phosphate. D-Glyceraldehyde 3-phosphate + Orthophosphate + NAD+ <=> 3-Phospho-D-glyceroyl phosphate + NADH + H+ (R01061, EC 1.2.1.12). Catalysed by glyceraldehyde 3-phosphate dehydrogenase (phosphorylating): ADJ74_01290.
7. 3-Phospho-D-glyceroyl phosphate <=> 3-Phospho-D-glycerate. ATP + 3-Phospho-D-glycerate <=> ADP + 3-Phospho-D-glyceroyl phosphate (R01512, EC 2.7.2.3). Catalysed by phosphoglycerate kinase: pgk (ADJ74_01285).
8. 3-Phospho-D-glycerate <=> 2-Phospho-D-glycerate. 2-Phospho-D-glycerate <=> 3-Phospho-D-glycerate (R01518, EC 5.4.2.12). Catalysed by 2,3-bisphosphoglycerate-independent phosphoglycerate mutase: ADJ74_01275.
9. 2-Phospho-D-glycerate <=> Phosphoenolpyruvate. 2-Phospho-D-glycerate <=> Phosphoenolpyruvate + H2O (R00658, EC 4.2.1.11). Catalysed by enolase 1/2/3: eno (ADJ74_01105).
10. Phosphoenolpyruvate => Pyruvate. ATP + Pyruvate <=> ADP + Phosphoenolpyruvate (R00200, EC 2.7.1.40). Catalysed by pyruvate kinase: ADJ74_05620.

Reaction sequence 2:
1. Oxaloacetate => Phosphoenolpyruvate. ATP + Oxaloacetate <=> ADP + Phosphoenolpyruvate + CO2 (R00341, EC 4.1.1.49). Catalysed by phosphoenolpyruvate carboxykinase (ATP): ADJ74_06800.
2. Phosphoenolpyruvate <=> 2-Phospho-D-glycerate. Reaction R00658 (eno), as in step 9 of reaction sequence 1.
3. 2-Phospho-D-glycerate <=> 3-Phospho-D-glycerate. Reaction R01518 (ADJ74_01275), as in step 8 of reaction sequence 1.
4. 3-Phospho-D-glycerate <=> 3-Phospho-D-glyceroyl phosphate. Reaction R01512 (pgk), as in step 7 of reaction sequence 1.
5. 3-Phospho-D-glyceroyl phosphate <=> D-Glyceraldehyde 3-phosphate. Reaction R01061 (ADJ74_01290), as in step 6 of reaction sequence 1.
6. D-Glyceraldehyde 3-phosphate <=> Glycerone phosphate. Reaction R01015 (ADJ74_01280), as in step 5 of reaction sequence 1.
7. Glycerone phosphate + D-Glyceraldehyde 3-phosphate <=> D-Fructose 1,6-bisphosphate. Reaction R01068 (ADJ74_03435, ADJ74_10050), as in step 4 of reaction sequence 1.
8. D-Fructose 1,6-bisphosphate => D-Fructose 6-phosphate. D-Fructose 1,6-bisphosphate + H2O <=> D-Fructose 6-phosphate + Orthophosphate (R00762, EC 3.1.3.11). Catalysed by fructose-1,6-bisphosphatase III: ADJ74_07160.

Further reactions:
  Pyruvate <=> Acetyl-CoA. 2 Reduced ferredoxin + Acetyl-CoA + CO2 + 2 H+ <=> 2 Oxidized ferredoxin + Pyruvate + CoA (R01196, EC 1.2.7.1, 1.2.7.11). Catalysed by 2-oxoglutarate/2-oxoacid ferredoxin oxidoreductase subunit alpha: ADJ74_05130; 2-oxoglutarate/2-oxoacid ferredoxin oxidoreductase subunit beta: ADJ74_05125; pyruvate-ferredoxin/flavodoxin oxidoreductase: ADJ74_00370.
  alpha-D-Glucose <=> beta-D-Glucose (R01602, EC 5.1.3.3). Catalysed by aldose 1-epimerase: ADJ74_03325.
  beta-D-Glucose => beta-D-Glucose 6-phosphate. ATP + beta-D-Glucose <=> ADP + beta-D-Glucose 6-phosphate (R01600, EC 2.7.1.1). Catalysed by hexokinase: ADJ74_06025.
  alpha-D-Glucose 6-phosphate <=> beta-D-Glucose 6-phosphate (R02739, EC 5.3.1.9). Catalysed by glucose-6-phosphate isomerase: ADJ74_01135.
  alpha-D-Glucose 6-phosphate <=> beta-D-Fructose 6-phosphate (R02740, EC 5.3.1.9). Catalysed by glucose-6-phosphate isomerase: ADJ74_01135.
  D-Fructose 6-phosphate <=> D-Fructose 1,6-bisphosphate. Diphosphate + D-Fructose 6-phosphate <=> Orthophosphate + D-Fructose 1,6-bisphosphate (R00764, EC 2.7.1.90). Catalysed by ATP-dependent phosphofructokinase / diphosphate-dependent phosphofructokinase: ADJ74_07305.
  (S)-Lactate <=> Pyruvate. (S)-Lactate + NAD+ <=> Pyruvate + NADH + H+ (R00703, EC 1.1.1.27). Catalysed by L-lactate dehydrogenase: ADJ74_05115.
  D-Glucose => alpha-D-Glucose 6-phosphate. Protein N(pi)-phospho-L-histidine + D-Glucose <=> Protein histidine + alpha-D-Glucose 6-phosphate (R02738, EC 2.7.1.199). Catalysed by glucose PTS system EIICBA or EIICB component: ADJ74_01650.
  Salicin 6-phosphate => beta-D-Glucose 6-phosphate. Salicin 6-phosphate + H2O <=> Salicyl alcohol + beta-D-Glucose 6-phosphate (R05134, EC 3.2.1.86). Catalysed by 6-phospho-beta-glucosidase: ADJ74_05335.
  Arbutin 6-phosphate => beta-D-Glucose 6-phosphate. Arbutin 6-phosphate + H2O <=> Hydroquinone + beta-D-Glucose 6-phosphate (R05133, EC 3.2.1.86). Catalysed by 6-phospho-beta-glucosidase: ADJ74_05335.

Compounds on the reference map, across all species:
Pyruvate; Acetyl-CoA; D-Glucose; Acetate; Oxaloacetate; Thiamin diphosphate; Phosphoenolpyruvate; Acetaldehyde; D-Fructose 6-phosphate; D-Glucose 1-phosphate; Glycerone phosphate; D-Glyceraldehyde 3-phosphate; (S)-Lactate; 3-Phospho-D-glycerate; beta-D-Glucose; 3-Phospho-D-glyceroyl phosphate; alpha-D-Glucose; D-Fructose 1,6-bisphosphate; Ethanol; 2-Phospho-D-glycerate; alpha-D-Glucose 6-phosphate; 2,3-Bisphospho-D-glycerate; beta-D-Glucose 6-phosphate; Salicin; 2-(alpha-Hydroxyethyl)thiamine diphosphate; Arbutin; Arbutin 6-phosphate; Salicin 6-phosphate; Enzyme N6-(lipoyl)lysine; Enzyme N6-(dihydrolipoyl)lysine; [Dihydrolipoyllysine-residue acetyltransferase] S-acetyldihydrolipoyllysine

The pathway described above: Glycolysis / Gluconeogenesis - Selenomonas sp. oral taxon 478
KEGG pathway sele00010
Class: Metabolism > Carbohydrate metabolism

Glycolysis is the process of converting glucose into pyruvate and generating small amounts of ATP (energy) and NADH (reducing power). It is a central pathway that produces important precursor metabolites: six-carbon compounds of glucose-6P and fructose-6P and three-carbon compounds of glycerone-P, glyceraldehyde-3P, glycerate-3P, phosphoenolpyruvate, and pyruvate. Acetyl-CoA, another important precursor metabolite, is produced by oxidative decarboxylation of pyruvate. When the enzyme genes of this pathway are examined in completely sequenced genomes, the reaction steps of three-carbon compounds from glycerone-P to pyruvate form a conserved core module, which is found in almost all organisms and which sometimes contains operon structures in bacterial genomes. Gluconeogenesis is a synthesis pathway of glucose from noncarbohydrate precursors. It is essentially a reversal of glycolysis with minor variations of alternative paths.

Modules complete in this genome:
  Glycolysis, core module involving three-carbon compounds (M00002)
  Gluconeogenesis, oxaloacetate => fructose-6P (M00003)
  Glycolysis (Embden-Meyerhof pathway), glucose => pyruvate (M00001)
  Pyruvate oxidation, pyruvate => acetyl-CoA (M00307)

Related pathways:
  Citrate cycle (TCA cycle); Pentose phosphate pathway; Starch and sucrose metabolism; Pyruvate metabolism; Propanoate metabolism; Carbon fixation by Calvin cycle
